One subsystem of Path2Models BMID000000141482, a genome-scale metabolic model of Chlamydia trachomatis (strain L2c): 1 reaction and 1 gene.
The model assigns no subsystems; reactions are grouped by the KEGG pathway of their KEGG reaction, so a group may be only a fragment of its pathway. Arrows are two-way because the pipeline did not curate directions.

1. L-Phenylalanine:2-oxoglutarate aminotransferase, EC 2.6.1.1, 2.6.1.24, 2.6.1.42, 2.6.1.5, 2.6.1.57, 2.6.1.58, 2.6.1.60, 2.6.1.7, 2.6.1.9
   2-oxoglutarate + L-phenylalanine ⇌ keto-phenylpyruvate + L-glutamate  (intracellular)
   Genes: MetaCyc_GJU4_672_MONOMER
   KEGG R00694

Subsystem: Tropane, piperidine and pyridine alkaloid biosynthesis